Butanoate metabolism in an organism or community that the file does not name
Subsystem of SRR9220704.asm1 (Gibbons-Lab/2021_microbiome_course_data), a genome-scale metabolic model of an organism or community that the file does not name. It holds 14 reactions and 20 genes.
The model file names no subsystems; reactions are grouped by the subsystem or pathway that their identifiers have in BiGG, VMH, KEGG or MetaCyc, so a group may be only a fragment of its pathway.

- Butanol + NADP+ => Butanal + H+ + NADPH in the cytosol. Alcohol dehydrogenase (butanol) NADP depnedent (EC 1.1.1.-, 1.1.1.1, 1.1.1.188, 1.1.1.2, 1.1.1.21), encoded by k141_15_47.
- Butanal + H+ + NADH <=> 1-Butanol + NAD+ in the cytosol. Butanol synthase (EC 1.1.1.-), encoded by k141_122_3 or k141_15_47 or k141_204_78 or k141_269_39 or k141_282_5 or k141_63_1.
- Butanal + H+ + NADPH => 1-Butanol + NADP+ in the cytosol. Butanol synthase (NADPH) (EC 1.1.1.-, 1.1.1.1, 1.1.1.188, 1.1.1.2, 1.1.1.21), encoded by k141_15_47 or k141_258_11.
- (R)-3-Hydroxybutanoate + NAD+ <=> Acetoacetate + H+ + NADH in the cytosol. 3-HYDROXYBUTYRATE-DEHYDROGENASE-RXN (EC 1.1.1.30), encoded by k141_270_23.
- Butanoyl-CoA + H+ + NADPH => Butanal + CoA + NADP+ in the cytosol. BNOCA, encoded by k141_15_47.
- Butanoyl-CoA + H+ + NADH => Butanal + CoA + NAD+ in the cytosol. Butyryl-coA reductase (NADH) (EC 1.2.1.10, 1.2.1.57, 1.2.1.87), encoded by k141_15_47.
- R R 2 3 Butanediol + NAD+ <=> R Acetoin + H+ + NADH in the cytosol. R R  butanediol dehydrogenase (EC 1.1.1.4), encoded by k141_102_83 or k141_133_32 or k141_137_54 or k141_260_47.
- R Acetoin + NAD+ => Diacetyl + H+ + NADH in the cytosol. Acetoin dehydrogenase (EC 1.1.1.303), encoded by k141_204_78 or k141_270_23.
- Diacetyl + NADH + H+ => R Acetoin + NAD+ in the cytosol. ACTD_1, encoded by k141_202_51.
- R Acetoin + NADP+ => Diacetyl + H+ + NADPH in the cytosol. Acetoin dehydrogenase, encoded by k141_204_78 or k141_270_23.
- Diacetyl + NADH + H+ => S-acetoin + NAD+ in the cytosol. SAOR, encoded by k141_202_51.
- Acetaldehyde + Acetyl-CoA + H+ + NADH <=> S-acetoin + CoA + NAD+ in the cytosol. AAAN, encoded by k141_7_69.
- CO2 + H2O <=> H+ + Bicarbonate in the cytosol. HCO3 equilibration reaction (EC 4.2.1.1), encoded by k141_110_11 or k141_277_11 (can also be spontaneous).
- Hydroxymethylglutaryl CoA => Acetoacetate + Acetyl-CoA in the cytosol. HMGL_2, encoded by k141_115_5 or k141_117_78 or k141_22_75 or k141_90_91.

Genes: k141_7_69, k141_204_78, k141_270_23, k141_202_51, k141_15_47, k141_102_83, k141_133_32, k141_137_54, k141_260_47, k141_122_3, k141_269_39, k141_282_5, k141_63_1, k141_258_11, k141_110_11, k141_277_11, k141_115_5, k141_117_78, k141_22_75, k141_90_91